# Metabolic pathways - Dietzia lutea (part 7 of 8)
KEGG pathway dlu01100
Organism: Dietzia lutea (Prokaryotes > Bacteria > Actinomycetota > Dietzia)
Genes are placed on KEGG's reference pathway by orthology. The organism may not use every step.

Further reactions:
beta-D-Glucose <=> beta-D-Glucose 6-phosphate. Polyphosphate + beta-D-Glucose <=> Polyphosphate + beta-D-Glucose 6-phosphate (R02187, EC 2.7.1.63). Catalysed by polyphosphate glucokinase: A6035_07415.
CTP <=> CMP. CTP + H2O <=> CMP + Diphosphate (R00515, EC 3.6.1.-). Catalysed by nucleoside triphosphate pyrophosphatase: A6035_04780.
CMP <=> Cytidine. CMP + H2O <=> Cytidine + Orthophosphate (R00511, EC 3.1.3.5). Catalysed by 5'-nucleotidase: A6035_02055.
Cytidine <=> Uridine. Cytidine + H2O <=> Uridine + Ammonia (R01878, EC 3.5.4.5). Catalysed by cytidine deaminase: A6035_04705.
CDP <=> CMP. ATP + CMP <=> ADP + CDP (R00512, EC 2.7.4.25). Catalysed by CMP/dCMP kinase: A6035_07210.
dCTP <=> dUTP. dCTP + H2O <=> dUTP + Ammonia (R02325, EC 3.5.4.13). Catalysed by dCTP deaminase: A6035_14470.
dUDP <=> dUMP. ATP + dUMP <=> ADP + dUDP (R02098, EC 2.7.4.9). Catalysed by dTMP kinase: A6035_04890.
L-Serine <=> 5,10-Methylenetetrahydromethanopterin. L-Serine + 5,6,7,8-Tetrahydromethanopterin <=> 5,10-Methylenetetrahydromethanopterin + Glycine + H2O (R09099, EC 2.1.2.1). Catalysed by glycine hydroxymethyltransferase: A6035_10130.
Chitobiose <=> N-Acetyl-D-glucosamine. Chitobiose + H2O <=> 2 N-Acetyl-D-glucosamine (R00022, EC 3.2.1.52). Catalysed by beta-N-acetylhexosaminidase: A6035_14955.
Uroporphyrinogen I <=> Coproporphyrinogen I. Uroporphyrinogen I <=> Coproporphyrinogen I + 4 CO2 (R04972, EC 4.1.1.37). Catalysed by uroporphyrinogen decarboxylase: A6035_08495.
Protoporphyrin <=> Magnesium protoporphyrin. ATP + Protoporphyrin + Magnesium cation + H2O <=> ADP + Orthophosphate + Magnesium protoporphyrin + 2 H+ (R03877, EC 6.6.1.1). Catalysed by magnesium chelatase subunit D: A6035_16440; magnesium chelatase subunit I: A6035_11730.
Heme <=> Heme O. Heme + H2O + trans,trans-Farnesyl diphosphate <=> Heme O + Diphosphate (R07411, EC 2.5.1.141). Catalysed by heme o synthase: A6035_08070.
Heme O <=> Heme A. Heme O + H2O + 2 Acceptor <=> Heme A + 2 Reduced acceptor (R07412, EC 1.17.99.9). Catalysed by heme a synthase: A6035_08055.
Heme <=> Biliverdin. Heme + 6 Reduced ferredoxin + 3 Oxygen + 6 H+ <=> Biliverdin + Fe2+ + CO + 6 Oxidized ferredoxin + 3 H2O (R11579, EC 1.14.15.20). Catalysed by heme oxygenase (biliverdin-producing, ferredoxin): A6035_04145.
Hydroxyproline <=> L-1-Pyrroline-3-hydroxy-5-carboxylate. Hydroxyproline + NAD+ <=> L-1-Pyrroline-3-hydroxy-5-carboxylate + NADH + H+ (R03291, EC 1.5.1.2). Catalysed by pyrroline-5-carboxylate reductase: A6035_13325.
Hydroxyproline <=> L-1-Pyrroline-3-hydroxy-5-carboxylate. Hydroxyproline + NADP+ <=> L-1-Pyrroline-3-hydroxy-5-carboxylate + NADPH + H+ (R03293, EC 1.5.1.2). Catalysed by pyrroline-5-carboxylate reductase: A6035_13325.
UMP <=> UTP. UTP + H2O <=> UMP + Diphosphate (R00662, EC 3.6.1.-). Catalysed by nucleoside triphosphate pyrophosphatase: A6035_04780.
UMP <=> Uridine. UMP + H2O <=> Uridine + Orthophosphate (R00963, EC 3.1.3.5). Catalysed by 5'-nucleotidase: A6035_02055.
UMP <=> Uracil. UMP + Diphosphate <=> Uracil + 5-Phospho-alpha-D-ribose 1-diphosphate (R00966, EC 2.4.2.9). Catalysed by uracil phosphoribosyltransferase: A6035_04740; pyrimidine operon attenuation protein / uracil phosphoribosyltransferase: A6035_08245.
Thiamin diphosphate <=> Thiamin monophosphate. Thiamin diphosphate + H2O <=> Thiamin monophosphate + Orthophosphate (R00615, EC 3.6.1.-). Catalysed by ribosome biogenesis GTPase / thiamine phosphate phosphatase: A6035_04950.
Thiamin diphosphate <=> Thiamin triphosphate. Thiamin diphosphate + ADP <=> Thiamin triphosphate + AMP (R11319, EC 2.7.4.3). Catalysed by adenylate kinase: A6035_11360.
Inositol 1-phosphate <=> myo-Inositol. Inositol 1-phosphate + H2O <=> myo-Inositol + Orthophosphate (R01185, EC 3.1.3.25). Catalysed by myo-inositol-1(or 4)-monophosphatase: A6035_05150, A6035_06855, A6035_07420.
1-Phosphatidyl-D-myo-inositol <=> Phosphatidyl-myo-inositol monomannoside. GDP-D-mannose + 1-Phosphatidyl-D-myo-inositol <=> GDP + Phosphatidyl-myo-inositol monomannoside (R12038, EC 2.4.1.345). Catalysed by phosphatidyl-myo-inositol alpha-mannosyltransferase: A6035_08400.
Triacylated phosphatidyl-myo-inositol monomannoside <=> Triacylated phosphatidyl-myo-inositol dimannoside. GDP-D-mannose + Triacylated phosphatidyl-myo-inositol monomannoside <=> GDP + Triacylated phosphatidyl-myo-inositol dimannoside (R12041, EC 2.4.1.346). Catalysed by phosphatidyl-myo-inositol dimannoside synthase: A6035_06330.
Phosphatidyl-myo-inositol monomannoside <=> Phosphatidyl-myo-inositol dimannoside. GDP-D-mannose + Phosphatidyl-myo-inositol monomannoside <=> GDP + Phosphatidyl-myo-inositol dimannoside (R12040, EC 2.4.1.346). Catalysed by phosphatidyl-myo-inositol dimannoside synthase: A6035_06330.
2-Polyprenyl-6-methoxy-1,4-benzoquinone <=> 2-Polyprenyl-3-methyl-6-methoxy-1,4-benzoquinone. 2-Polyprenyl-6-methoxy-1,4-benzoquinone + S-Adenosyl-L-methionine <=> 2-Polyprenyl-3-methyl-6-methoxy-1,4-benzoquinone + S-Adenosyl-L-homocysteine (R08774). Catalysed by demethylmenaquinone methyltransferase / 2-methoxy-6-polyprenyl-1,4-benzoquinol methylase: A6035_12075.
meso-2,6-Diaminoheptanedioate <=> UDP-N-acetylmuramoyl-L-alanyl-gamma-D-glutamyl-meso-2,6-diaminopimelate. ATP + UDP-N-acetylmuramoyl-L-alanyl-D-glutamate + meso-2,6-Diaminoheptanedioate <=> ADP + Orthophosphate + UDP-N-acetylmuramoyl-L-alanyl-gamma-D-glutamyl-meso-2,6-diaminopimelate (R02788, EC 6.3.2.13). Catalysed by UDP-N-acetylmuramoyl-L-alanyl-D-glutamate--2,6-diaminopimelate ligase: A6035_06435, A6035_16515.
UDP-N-acetylmuramoyl-L-alanyl-gamma-D-glutamyl-meso-2,6-diaminopimelate <=> UDP-N-acetylmuramoyl-L-alanyl-D-glutamyl-6-carboxy-L-lysyl-D-alanyl-D-alanine. ATP + UDP-N-acetylmuramoyl-L-alanyl-gamma-D-glutamyl-meso-2,6-diaminopimelate + D-Alanyl-D-alanine <=> ADP + Orthophosphate + UDP-N-acetylmuramoyl-L-alanyl-D-glutamyl-6-carboxy-L-lysyl-D-alanyl-D-alanine (R04617, EC 6.3.2.10). Catalysed by UDP-N-acetylmuramoyl-tripeptide--D-alanyl-D-alanine ligase: A6035_06440.
UDP-N-acetylmuramoyl-L-alanyl-D-glutamyl-6-carboxy-L-lysyl-D-alanyl-D-alanine <=> Undecaprenyl-diphospho-N-acetylmuramoyl-L-alanyl-D-glutamyl-meso-2,6-diaminopimeloyl-D-alanyl-D-alanine. UDP-N-acetylmuramoyl-L-alanyl-D-glutamyl-6-carboxy-L-lysyl-D-alanyl-D-alanine + di-trans,poly-cis-Undecaprenyl phosphate <=> UMP + Undecaprenyl-diphospho-N-acetylmuramoyl-L-alanyl-D-glutamyl-meso-2,6-diaminopimeloyl-D-alanyl-D-alanine (R05630, EC 2.7.8.13). Catalysed by phospho-N-acetylmuramoyl-pentapeptide-transferase: A6035_06445.
Undecaprenyl-diphospho-N-acetylmuramoyl-L-alanyl-D-glutamyl-meso-2,6-diaminopimeloyl-D-alanyl-D-alanine <=> Undecaprenyl-diphospho-N-acetylmuramoyl-(N-acetylglucosamine)-L-alanyl-D-glutamyl-meso-2,6-diaminopimeloyl-D-alanyl-D-alanine. Undecaprenyl-diphospho-N-acetylmuramoyl-L-alanyl-D-glutamyl-meso-2,6-diaminopimeloyl-D-alanyl-D-alanine + UDP-N-acetyl-alpha-D-glucosamine <=> Undecaprenyl-diphospho-N-acetylmuramoyl-(N-acetylglucosamine)-L-alanyl-D-glutamyl-meso-2,6-diaminopimeloyl-D-alanyl-D-alanine + UDP (R05032, EC 2.4.1.227). Catalysed by UDP-N-acetylglucosamine--N-acetylmuramyl-(pentapeptide) pyrophosphoryl-undecaprenol N-acetylglucosamine transferase: A6035_06460.
Sucrose <=> D-Glucose + D-Fructose. Sucrose + H2O <=> D-Fructose + D-Glucose (R00801, EC 3.2.1.20). Catalysed by alpha-glucosidase: A6035_05490.
UDP-glucose <=> alpha,alpha'-Trehalose 6-phosphate. UDP-glucose + alpha-D-Glucose 6-phosphate <=> UDP + alpha,alpha'-Trehalose 6-phosphate (R02737, EC 2.4.1.15). Catalysed by trehalose 6-phosphate synthase: A6035_03735.
alpha,alpha'-Trehalose 6-phosphate <=> alpha,alpha-Trehalose. alpha,alpha'-Trehalose 6-phosphate + H2O <=> alpha,alpha-Trehalose + Orthophosphate (R02778, EC 3.1.3.12). Catalysed by trehalose 6-phosphate phosphatase: A6035_03220.
Cellobiose <=> D-Glucose. Cellobiose + H2O <=> 2 D-Glucose (R00306, EC 3.2.1.21). Catalysed by beta-glucosidase: A6035_10290.
Cellodextrin <=> Cellobiose. Cellodextrin + (n-2) H2O <=> (n-2) D-Glucose + Cellobiose (R02887, EC 3.2.1.21). Catalysed by beta-glucosidase: A6035_10290.
beta-D-Glucoside <=> D-Glucose. beta-D-Glucoside + H2O <=> D-Glucose + ROH (R03527, EC 3.2.1.21). Catalysed by beta-glucosidase: A6035_10290.
D-Glucuronolactone <=> D-Glucarate. D-Glucuronolactone + NAD+ + 2 H2O <=> D-Glucarate + NADH + H+ (R02957, EC 1.2.1.3). Catalysed by aldehyde dehydrogenase (NAD+): A6035_05110, A6035_11700, A6035_13845, A6035_13980, A6035_14875.
O-Succinyl-L-homoserine <=> L-Homocysteine. O-Succinyl-L-homoserine + Hydrogen sulfide <=> L-Homocysteine + Succinate (R01288, EC 2.5.1.-). Catalysed by O-succinylhomoserine sulfhydrylase: A6035_14150.
Toluate <=> cis-1,2-Dihydroxy-4-methylcyclohexa-3,5-diene-1-carboxylate. Toluate + Oxygen + NADPH + H+ <=> cis-1,2-Dihydroxy-4-methylcyclohexa-3,5-diene-1-carboxylate + NADP+ (R05291, EC 1.14.12.-). Catalysed by benzoate/toluate 1,2-dioxygenase subunit alpha: A6035_05585; benzoate/toluate 1,2-dioxygenase subunit beta: A6035_05580; benzoate/toluate 1,2-dioxygenase reductase component: A6035_05575.
cis-1,2-Dihydroxy-4-methylcyclohexa-3,5-diene-1-carboxylate <=> 4-Methylcatechol. cis-1,2-Dihydroxy-4-methylcyclohexa-3,5-diene-1-carboxylate + NADP+ <=> 4-Methylcatechol + CO2 + NADPH + H+ (R05293, EC 1.3.1.67). Catalysed by dihydroxycyclohexadiene carboxylate dehydrogenase: benD.
Indole-3-acetaldehyde <=> Indole-3-acetate. Indole-3-acetaldehyde + NAD+ + H2O <=> Indole-3-acetate + NADH + H+ (R02678, EC 1.2.1.3). Catalysed by aldehyde dehydrogenase (NAD+): A6035_05110, A6035_11700, A6035_13845, A6035_13980, A6035_14875.
(Indol-3-yl)acetamide <=> Indole-3-acetate. (Indol-3-yl)acetamide + H2O <=> Indole-3-acetate + Ammonia (R03096, EC 3.5.1.4). Catalysed by amidase: A6035_03035, A6035_07595, A6035_11015, A6035_12460, A6035_13045, A6035_17230.
3,4-Dihydroxyphenylacetaldehyde <=> 3,4-Dihydroxyphenylacetate. 3,4-Dihydroxyphenylacetaldehyde + NAD+ + H2O <=> 3,4-Dihydroxyphenylacetate + NADH + H+ (R03300, EC 1.2.1.39). Catalysed by phenylacetaldehyde dehydrogenase: A6035_12340, A6035_17170.
3-Hydroxyanthranilate <=> Cinnavalininate. 2 3-Hydroxyanthranilate + 4 Oxygen <=> Cinnavalininate + 2 Superoxide + 2 Hydrogen peroxide + 2 H+ (R02670, EC 1.11.1.6). Catalysed by catalase: A6035_00390, A6035_02575, A6035_14525.
Nicotinate D-ribonucleotide <=> Nicotinate. Nicotinate D-ribonucleotide + Diphosphate + ADP + Orthophosphate <=> Nicotinate + 5-Phospho-alpha-D-ribose 1-diphosphate + ATP + H2O + H+ (R01724, EC 6.3.4.21). Catalysed by nicotinate phosphoribosyltransferase: A6035_05270.
Nicotinate D-ribonucleotide <=> Deamino-NAD+. Deamino-NAD+ + H2O <=> AMP + Nicotinate D-ribonucleotide (R03004, EC 3.6.1.22). Catalysed by NAD+ diphosphatase: A6035_05050.
Nicotinate D-ribonucleotide <=> Nicotinate D-ribonucleoside. Nicotinate D-ribonucleotide + H2O <=> Nicotinate D-ribonucleoside + Orthophosphate (R03346, EC 3.1.3.5). Catalysed by 5'-nucleotidase: A6035_02055.
Nicotinate D-ribonucleoside <=> Nicotinate. Nicotinate D-ribonucleoside + Orthophosphate <=> Nicotinate + alpha-D-Ribose 1-phosphate + H+ (R02295, EC 2.4.2.1). Catalysed by purine-nucleoside phosphorylase: A6035_04750.
NAD+ <=> NADP+. ATP + NAD+ <=> ADP + NADP+ (R00104, EC 2.7.1.23). Catalysed by NAD+ kinase: ppnK (A6035_07155).
NAD+ <=> Nicotinamide. NAD+ + Histone N6-acetyl-L-lysine + H2O <=> Nicotinamide + Histone-L-lysine + O-Acetyl-ADP-ribose + H+ (R10633, EC 2.3.1.286). Catalysed by NAD-dependent protein deacetylase/lipoamidase: A6035_09700.
NAD+ <=> Nicotinamide. NAD+ + Protein N6-acetyl-L-lysine + H2O <=> Nicotinamide + Protein lysine + O-Acetyl-ADP-ribose + H+ (R10634, EC 2.3.1.286). Catalysed by NAD-dependent protein deacetylase/lipoamidase: A6035_09700.
NAD+ <=> NADP+. NADPH + NAD+ + H+ <=> NADP+ + NADH + H+ (R13176, EC 7.1.1.1). Catalysed by proton-translocating NAD(P)+ transhydrogenase subunit alpha: A6035_00285; proton-translocating NAD(P)+ transhydrogenase subunit beta: pntB (A6035_00290).
dGDP <=> dGTP. dGTP + Pyruvate <=> dGDP + Phosphoenolpyruvate (R01858, EC 2.7.1.40). Catalysed by pyruvate kinase: A6035_06905.
dGDP <=> dGMP. ATP + dGMP <=> ADP + dGDP (R02090, EC 2.7.4.8). Catalysed by guanylate kinase: A6035_08205.
dCDP <=> dCMP. ATP + dCMP <=> ADP + dCDP (R01665, EC 2.7.4.25). Catalysed by CMP/dCMP kinase: A6035_07210.
L-Alanine <=> D-Alanine (R00401, EC 5.1.1.1). Catalysed by alanine racemase: A6035_04370.
(1R,6S)-1,6-Dihydroxycyclohexa-2,4-diene-1-carboxylate <=> Benzoate. Benzoate + NADPH + H+ + Oxygen <=> (1R,6S)-1,6-Dihydroxycyclohexa-2,4-diene-1-carboxylate + NADP+ (R05622, EC 1.14.12.10). Catalysed by benzoate/toluate 1,2-dioxygenase subunit alpha: A6035_05585; benzoate/toluate 1,2-dioxygenase subunit beta: A6035_05580; benzoate/toluate 1,2-dioxygenase reductase component: A6035_05575.
2,3-Dihydroxytoluene <=> 2-Hydroxy-6-keto-2,4-heptadienoate. 2,3-Dihydroxytoluene + Oxygen <=> 2-Hydroxy-6-keto-2,4-heptadienoate (R04089, EC 1.13.11.2). Catalysed by catechol 2,3-dioxygenase: A6035_01380.
Formate <=> CO2. Formate + NAD+ <=> H+ + CO2 + NADH (R00519, EC 1.17.1.9). Catalysed by formate dehydrogenase major subunit: A6035_16625, A6035_16630; formate dehydrogenase iron-sulfur subunit: A6035_16635.
4-Guanidinobutanamide <=> 4-Guanidinobutanoate. 4-Guanidinobutanamide + H2O <=> 4-Guanidinobutanoate + Ammonia (R03180, EC 3.5.1.4). Catalysed by amidase: A6035_03035, A6035_07595, A6035_11015, A6035_12460, A6035_13045, A6035_17230.
Indole <=> L-Tryptophan. L-Serine + Indole <=> L-Tryptophan + H2O (R00674, EC 4.2.1.20). Catalysed by tryptophan synthase alpha chain: A6035_06895; tryptophan synthase beta chain: A6035_06890; tryptophan synthase beta chain: A6035_00165.
Pyridoxal phosphate <=> Pyridoxamine phosphate. Pyridoxamine phosphate + H2O + Oxygen <=> Pyridoxal phosphate + Ammonia + Hydrogen peroxide (R00277, EC 1.4.3.5). Catalysed by pyridoxamine 5'-phosphate oxidase: A6035_04285.
D-Gluconic acid <=> 6-Phospho-D-gluconate. ATP + D-Gluconic acid <=> ADP + 6-Phospho-D-gluconate (R01737, EC 2.7.1.12). Catalysed by gluconokinase: A6035_05335.
O-Phospho-L-serine <=> L-Cysteine. O-Phospho-L-serine + Hydrogen sulfide <=> L-Cysteine + Orthophosphate (R07274, EC 2.5.1.47). Catalysed by cysteine synthase: A6035_01425.
Thiamine <=> 5-(2-Hydroxyethyl)-4-methylthiazole + 4-Amino-5-hydroxymethyl-2-methylpyrimidine. Thiamine + H2O <=> 4-Amino-5-hydroxymethyl-2-methylpyrimidine + 5-(2-Hydroxyethyl)-4-methylthiazole + H+ (R02133, EC 3.5.99.2). Catalysed by thiaminase (transcriptional activator TenA): A6035_01335.
4-Amino-5-aminomethyl-2-methylpyrimidine <=> 4-Amino-5-hydroxymethyl-2-methylpyrimidine. 4-Amino-5-aminomethyl-2-methylpyrimidine + H2O <=> 4-Amino-5-hydroxymethyl-2-methylpyrimidine + Ammonia (R09993, EC 3.5.99.2). Catalysed by thiaminase (transcriptional activator TenA): A6035_01335.
Tryptamine <=> Indole-3-acetaldehyde. Tryptamine + H2O + Oxygen <=> Indole-3-acetaldehyde + Ammonia + Hydrogen peroxide (R02173, EC 1.4.3.4). Catalysed by monoamine oxidase: A6035_17185.
Androstenedione <=> Androsta-1,4-diene-3,17-dione. Androstenedione + Acceptor <=> Androsta-1,4-diene-3,17-dione + Reduced acceptor (R09884, EC 1.3.99.4). Catalysed by 3-oxosteroid 1-dehydrogenase: A6035_02460, A6035_03375, A6035_06275.
Androsta-1,4-diene-3,17-dione <=> 9alpha-Hydroxyandrosta-1,4-diene-3,17-dione. Androsta-1,4-diene-3,17-dione + 2 Reduced ferredoxin + 2 H+ + Oxygen <=> 9alpha-Hydroxyandrosta-1,4-diene-3,17-dione + 2 Oxidized ferredoxin + H2O (R09860, EC 1.14.15.30). Catalysed by 3-ketosteroid 9alpha-monooxygenase subunit A: A6035_03420; 3-ketosteroid 9alpha-monooxygenase subunit B: A6035_03410.
3-Hydroxy-9,10-secoandrosta-1,3,5(10)-triene-9,17-dione <=> 3,4-Dihydroxy-9,10-secoandrosta-1,3,5(10)-triene-9,17-dione. 3-Hydroxy-9,10-secoandrosta-1,3,5(10)-triene-9,17-dione + Reduced FMN + Oxygen <=> 3,4-Dihydroxy-9,10-secoandrosta-1,3,5(10)-triene-9,17-dione + FMN + H2O (R09819, EC 1.14.14.12). Catalysed by 3-hydroxy-9,10-secoandrosta-1,3,5(10)-triene-9,17-dione monooxygenase: A6035_03425; 3-hydroxy-9,10-secoandrosta-1,3,5(10)-triene-9,17-dione monooxygenase reductase component: A6035_03435.
3,4-Dihydroxy-9,10-secoandrosta-1,3,5(10)-triene-9,17-dione <=> 3-Hydroxy-5,9,17-trioxo-4,5:9,10-disecoandrosta-1(10),2-dien-4-oate. 3,4-Dihydroxy-9,10-secoandrosta-1,3,5(10)-triene-9,17-dione + Oxygen <=> 3-Hydroxy-5,9,17-trioxo-4,5:9,10-disecoandrosta-1(10),2-dien-4-oate (R04597, EC 1.13.11.25). Catalysed by 3,4-dihydroxy-9,10-secoandrosta-1,3,5(10)-triene-9,17-dione 4,5-dioxygenase: A6035_02405, A6035_03430.
3-Hydroxy-5,9,17-trioxo-4,5:9,10-disecoandrosta-1(10),2-dien-4-oate <=> 3-[(3aS,4S,7aS)-7a-Methyl-1,5-dioxo-octahydro-1H-inden-4-yl]propanoate. 3-Hydroxy-5,9,17-trioxo-4,5:9,10-disecoandrosta-1(10),2-dien-4-oate + H2O <=> 3-[(3aS,4S,7aS)-7a-Methyl-1,5-dioxo-octahydro-1H-inden-4-yl]propanoate + (2Z,4Z)-2-Hydroxyhexa-2,4-dienoate (R09883, EC 3.7.1.17). Catalysed by 4,5:9,10-diseco-3-hydroxy-5,9,17-trioxoandrosta-1(10),2-diene-4-oate hydrolase: A6035_16880.
3-[(3aS,4S,7aS)-7a-Methyl-1,5-dioxo-octahydro-1H-inden-4-yl]propanoate <=> 3-[(3aS,4S,7aS)-7a-Methyl-1,5-dioxo-octahydro-1H-inden-4-yl]propanoyl-CoA. ATP + 3-[(3aS,4S,7aS)-7a-Methyl-1,5-dioxo-octahydro-1H-inden-4-yl]propanoate + CoA <=> AMP + Diphosphate + 3-[(3aS,4S,7aS)-7a-Methyl-1,5-dioxo-octahydro-1H-inden-4-yl]propanoyl-CoA (R10769, EC 6.2.1.41). Catalysed by HIP---CoA ligase: A6035_03480.
Thymine <=> Thymidine. Thymidine + Orthophosphate <=> Thymine + 2-Deoxy-D-ribose 1-phosphate (R01570, EC 2.4.2.4). Catalysed by thymidine phosphorylase: A6035_04710.
dTTP <=> dTMP. dTTP + H2O <=> dTMP + Diphosphate (R11323, EC 3.6.1.-). Catalysed by nucleoside triphosphate pyrophosphatase: A6035_04780.
Thymidine <=> dTMP. dTMP + H2O <=> Thymidine + Orthophosphate (R01569, EC 3.1.3.5). Catalysed by 5'-nucleotidase: A6035_02055.
7,8-Diaminononanoate <=> 8-Amino-7-(carboxyamino)nonanoate. 7,8-Diaminononanoate + CO2 <=> 8-Amino-7-(carboxyamino)nonanoate (R12933, EC 6.3.3.3). Catalysed by dethiobiotin synthetase: A6035_02485.
3-Hydroxypimeloyl-CoA <=> 3-Oxopimeloyl-CoA. 3-Hydroxypimeloyl-CoA + NAD+ <=> 3-Oxopimeloyl-CoA + NADH + H+ (R05305, EC 1.1.1.35). Catalysed by 3-hydroxyacyl-CoA dehydrogenase / enoyl-CoA hydratase / 3-hydroxybutyryl-CoA epimerase: A6035_04105, A6035_16730.
3-Oxopimeloyl-CoA <=> Glutaryl-CoA. 3-Oxopimeloyl-CoA + CoA <=> Glutaryl-CoA + Acetyl-CoA (R05586, EC 2.3.1.16). Catalysed by acetyl-CoA acyltransferase: A6035_03505, A6035_03565, A6035_10090.
Biotin <=> Biotinyl-5'-AMP. ATP + Biotin <=> Diphosphate + Biotinyl-5'-AMP (R01074, EC 6.3.4.15). Catalysed by BirA family transcriptional regulator, biotin operon repressor / biotin---[acetyl-CoA-carboxylase] ligase: A6035_04800.
Biotinyl-5'-AMP <=> Holo-[carboxylase]. Biotinyl-5'-AMP + Apo-[carboxylase] <=> AMP + Holo-[carboxylase] (R05145, EC 6.3.4.15). Catalysed by BirA family transcriptional regulator, biotin operon repressor / biotin---[acetyl-CoA-carboxylase] ligase: A6035_04800.
Urea <=> Urea-1-carboxylate. ATP + Urea + HCO3- <=> ADP + Orthophosphate + Urea-1-carboxylate (R00774, EC 6.3.4.6). Catalysed by urea/guanidine carboxylase: A6035_01150.
Urea-1-carboxylate <=> CO2. Urea-1-carboxylate + H2O <=> 2 CO2 + 2 Ammonia (R00005, EC 3.5.1.54). Catalysed by allophanate hydrolase: A6035_01155.
HCO3- <=> CO2. HCO3- + H+ <=> CO2 + H2O (R10092, EC 4.2.1.1). Catalysed by carbonic anhydrase: A6035_03155, A6035_05680.
ADP-glucose <=> alpha-Maltose 1-phosphate. ADP-glucose + D-Glucose 1-phosphate <=> ADP + alpha-Maltose 1-phosphate (R11530, EC 2.4.1.342). Catalysed by alpha-maltose-1-phosphate synthase: A6035_09605.
alpha-Maltose 1-phosphate <=> Amylose. alpha-Maltose 1-phosphate + Amylose(n) <=> Orthophosphate + Amylose(n+2) (R09994, EC 2.4.99.16). Catalysed by starch synthase (maltosyl-transferring): A6035_09315.
Starch <=> Dextrin. Starch <=> Dextrin + Maltose (R02112, EC 3.2.1.1). Catalysed by maltose alpha-D-glucosyltransferase / alpha-amylase: A6035_03350.
Maltodextrin <=> Maltose. Maltodextrin + H2O <=> Maltose (R11262, EC 3.2.1.1). Catalysed by maltose alpha-D-glucosyltransferase / alpha-amylase: A6035_03350.
Maltose <=> D-Glucose. Maltose + H2O <=> 2 D-Glucose (R00028, EC 3.2.1.20). Catalysed by alpha-glucosidase: A6035_05490.
Maltose <=> alpha,alpha-Trehalose (R01557, EC 5.4.99.16). Catalysed by maltose alpha-D-glucosyltransferase / alpha-amylase: A6035_03350.
Maltose <=> D-Glucose. Amylose + n D-Glucose <=> n Maltose (R05196, EC 2.4.1.25). Catalysed by 4-alpha-glucanotransferase: A6035_04095.
Maltose <=> alpha-Maltose 1-phosphate. ATP + Maltose <=> ADP + alpha-Maltose 1-phosphate (R09945, EC 2.7.1.175). Catalysed by maltokinase: A6035_03345.
4a-Hydroxytetrahydrobiopterin <=> Dihydrobiopterin. 4a-Hydroxytetrahydrobiopterin <=> Dihydrobiopterin + H2O (R04734, EC 4.2.1.96). Catalysed by 4a-hydroxytetrahydrobiopterin dehydratase: A6035_02190.
Tetrahydrobiopterin <=> 7,8-Dihydrobiopterin. Tetrahydrobiopterin + NADP+ <=> 7,8-Dihydrobiopterin + NADPH + H+ (R11765, EC 1.5.1.3). Catalysed by dihydrofolate reductase: A6035_11145.
Naringenin <=> Naringenin 7-O-beta-D-glucoside. Naringenin 7-O-beta-D-glucoside + H2O <=> Naringenin + beta-D-Glucose (R13081, EC 3.2.1.21). Catalysed by beta-glucosidase: A6035_10290.
Tyramine <=> 4-Hydroxyphenylacetaldehyde. Tyramine + H2O + Oxygen <=> 4-Hydroxyphenylacetaldehyde + Ammonia + Hydrogen peroxide (R02382, EC 1.4.3.4). Catalysed by monoamine oxidase: A6035_17185.
L-2,4-Diaminobutanoate <=> 1,3-Diaminopropane. L-2,4-Diaminobutanoate <=> 1,3-Diaminopropane + CO2 (R07650, EC 4.1.1.86). Catalysed by L-2,4-diaminobutyrate decarboxylase: A6035_06730.
Ectoine <=> 5-Hydroxyectoine. Ectoine + 2-Oxoglutarate + Oxygen <=> 5-Hydroxyectoine + Succinate + CO2 (R08050, EC 1.14.11.55). Catalysed by ectoine hydroxylase: A6035_03285.
(S)-4-Hydroxymandelonitrile <=> Dhurrin. Dhurrin + H2O <=> (S)-4-Hydroxymandelonitrile + beta-D-Glucose (R10035, EC 3.2.1.21). Catalysed by beta-glucosidase: A6035_10290.
Sphinganine 1-phosphate <=> Ethanolamine phosphate. Sphinganine 1-phosphate <=> Ethanolamine phosphate + Hexadecanal (R02464, EC 4.1.2.27). Catalysed by sphinganine-1-phosphate aldolase: A6035_07970.
Sphinganine <=> Dihydroceramide. Dihydroceramide + H2O <=> Fatty acid + Sphinganine (R06518, EC 3.5.1.23). Catalysed by neutral ceramidase: A6035_01650.
Phytosphingosine <=> Phytoceramide. Phytoceramide + H2O <=> Fatty acid + Phytosphingosine (R06528, EC 3.5.1.23). Catalysed by neutral ceramidase: A6035_01650.
Reduced FMN <=> FMN. Reduced FMN + NADP+ <=> FMN + NADPH + H+ (R05706, EC 1.5.1.38). Catalysed by FMN reductase: A6035_10175.
Reduced FMN <=> Dimethylbenzimidazole. Reduced FMN + Oxygen <=> Dimethylbenzimidazole + D-Erythrose 4-phosphate + H2O (R09083, EC 1.13.11.79). Catalysed by 5,6-dimethylbenzimidazole synthase: A6035_16390.
S-(Hydroxymethyl)glutathione <=> S-Formylglutathione. S-(Hydroxymethyl)glutathione + NAD+ <=> S-Formylglutathione + NADH + H+ (R06983, EC 1.1.1.284). Catalysed by S-(hydroxymethyl)glutathione dehydrogenase / alcohol dehydrogenase: A6035_00635.
Methylamine <=> N-Methyl-L-glutamate. Methylamine + L-Glutamate <=> Ammonia + N-Methyl-L-glutamate (R01586, EC 2.1.1.21). Catalysed by methylamine---glutamate N-methyltransferase subunit A: A6035_00310; methylamine---glutamate N-methyltransferase subunit B: A6035_00315; methylamine---glutamate N-methyltransferase subunit C: A6035_00320.
Dopamine <=> 3,4-Dihydroxyphenylacetaldehyde. Dopamine + H2O + Oxygen <=> 3,4-Dihydroxyphenylacetaldehyde + Ammonia + Hydrogen peroxide (R04300, EC 1.4.3.4). Catalysed by monoamine oxidase: A6035_17185.
3-Methoxytyramine <=> 3-Methoxy-4-hydroxyphenylacetaldehyde. 3-Methoxytyramine + H2O + Oxygen <=> 3-Methoxy-4-hydroxyphenylacetaldehyde + Hydrogen peroxide + Ammonia (R04890, EC 1.4.3.4). Catalysed by monoamine oxidase: A6035_17185.
5-Oxoproline <=> L-Glutamate. ATP + 5-Oxoproline + 2 H2O <=> ADP + Orthophosphate + L-Glutamate (R00251, EC 3.5.2.9). Catalysed by 5-oxoprolinase (ATP-hydrolysing) subunit A: A6035_00065, A6035_14230.
Propanoate <=> Propanoyl-CoA. ATP + Propanoate + CoA <=> AMP + Diphosphate + Propanoyl-CoA (R00925, EC 6.2.1.1, 6.2.1.17). Catalysed by acetyl-CoA synthetase: A6035_02720, A6035_03790, A6035_11650, A6035_13175; propionyl-CoA synthetase: prpE (A6035_04300).
Propanoate <=> Propanoyl phosphate. ATP + Propanoate <=> ADP + Propanoyl phosphate (R01353, EC 2.7.2.1). Catalysed by acetate kinase: A6035_14095.
D-Tagatose 6-phosphate <=> D-Tagatose 1,6-bisphosphate. D-Tagatose 6-phosphate + ATP <=> D-Tagatose 1,6-bisphosphate + ADP (R03236, EC 2.7.1.11). Catalysed by ATP-dependent phosphofructokinase / diphosphate-dependent phosphofructokinase: A6035_09230.
myo-Inositol 4-phosphate <=> myo-Inositol. myo-Inositol 4-phosphate + H2O <=> myo-Inositol + Orthophosphate (R01186, EC 3.1.3.25). Catalysed by myo-inositol-1(or 4)-monophosphatase: A6035_05150, A6035_06855, A6035_07420.
4-Aminobutyraldehyde <=> 4-Aminobutanoate. 4-Aminobutyraldehyde + NADP+ + H2O <=> 4-Aminobutanoate + NADPH + H+ (R01986, EC 1.2.1.3). Catalysed by aldehyde dehydrogenase (NAD+): A6035_05110, A6035_11700, A6035_13845, A6035_13980, A6035_14875.
4-Aminobutyraldehyde <=> 4-Aminobutanoate. 4-Aminobutyraldehyde + NAD+ + H2O <=> 4-Aminobutanoate + NADH + H+ (R02549, EC 1.2.1.3). Catalysed by aldehyde dehydrogenase (NAD+): A6035_05110, A6035_11700, A6035_13845, A6035_13980, A6035_14875.
L-Noradrenaline <=> 3,4-Dihydroxymandelaldehyde. L-Noradrenaline + H2O + Oxygen <=> 3,4-Dihydroxymandelaldehyde + Ammonia + Hydrogen peroxide (R02532, EC 1.4.3.4). Catalysed by monoamine oxidase: A6035_17185.
3,4-Dihydroxymandelaldehyde <=> L-Adrenaline. L-Adrenaline + H2O + Oxygen <=> 3,4-Dihydroxymandelaldehyde + Methylamine + Hydrogen peroxide (R02919, EC 1.4.3.4). Catalysed by monoamine oxidase: A6035_17185.
L-Metanephrine <=> 3-Methoxy-4-hydroxyphenylglycolaldehyde. L-Metanephrine + H2O + Oxygen <=> 3-Methoxy-4-hydroxyphenylglycolaldehyde + Hydrogen peroxide + Methylamine (R04894, EC 1.4.3.4). Catalysed by monoamine oxidase: A6035_17185.
3,4-Dihydroxymandelaldehyde <=> 3,4-Dihydroxyphenylethyleneglycol. 3,4-Dihydroxyphenylethyleneglycol + NAD+ <=> 3,4-Dihydroxymandelaldehyde + NADH + H+ (R04880, EC 1.1.1.1). Catalysed by S-(hydroxymethyl)glutathione dehydrogenase / alcohol dehydrogenase: A6035_00635.
L-Normetanephrine <=> 3-Methoxy-4-hydroxyphenylglycolaldehyde. L-Normetanephrine + H2O + Oxygen <=> 3-Methoxy-4-hydroxyphenylglycolaldehyde + Ammonia + Hydrogen peroxide (R04893, EC 1.4.3.4). Catalysed by monoamine oxidase: A6035_17185.
3'-Phosphoadenylyl sulfate <=> Adenylyl sulfate. 3'-Phosphoadenylyl sulfate + H2O <=> Adenylyl sulfate + Orthophosphate (R00508, EC 3.1.3.7). Catalysed by 3'(2'), 5'-bisphosphate nucleotidase: A6035_03450, A6035_11135, A6035_12300; bifunctional oligoribonuclease and PAP phosphatase NrnA: A6035_08730.
UDP-L-arabinose <=> UDP-L-arabinofuranose (R09009, EC 5.4.99.9). Catalysed by UDP-galactopyranose mutase: A6035_01790.
sn-Glycerol 3-phosphate <=> Glycerol. sn-Glycerol 3-phosphate + H2O <=> Glycerol + Orthophosphate (R00841, EC 3.1.3.21). Catalysed by glycerol-1-phosphatase: A6035_07140.
sn-Glycerol 3-phosphate <=> Glycerone phosphate. sn-Glycerol 3-phosphate + NAD+ <=> Glycerone phosphate + NADH + H+ (R00842, EC 1.1.1.94). Catalysed by glycerol-3-phosphate dehydrogenase (NAD(P)+): A6035_09055.
sn-Glycerol 3-phosphate <=> Glycerone phosphate. sn-Glycerol 3-phosphate + NADP+ <=> Glycerone phosphate + NADPH + H+ (R00844, EC 1.1.1.94). Catalysed by glycerol-3-phosphate dehydrogenase (NAD(P)+): A6035_09055.
